Pathway: Homologous recombination - Salmonella enterica subsp. enterica serovar Typhi CT18
KEGG pathway sty03440
Organism: Salmonella enterica subsp. enterica serovar Typhi CT18 (Prokaryotes > Bacteria > Enterobacteria > Salmonella)
Derived from the reference map by orthology, which does not show that the pathway is active here.
Class: Genetic Information Processing > Replication and repair

## Genes
- recJ (STY3198): single-stranded DNA-specific exonuclease [K07462; EC 3.1.-.-]
- ssb (STY4451): single-strand DNA-binding protein [K03111]
- ssB (STY4536): single strand binding protein [K03111]
- recF (STY3942): recF protein [K03629]
- recO (STY2825): DNA repair protein RecO [K03584]
- recR (STY0530): recombination protein RecR [K06187]
- recA (STY2950): RecA protein [K03553]
- polA (STY3881): DNA polymerase I [K02335; EC 2.7.7.7]
- ruvA (STY2103): Holliday junction DNA helicase [K03550]
- ruvB (STY2102): Holliday junction DNA helicase [K03551; EC 5.6.2.4]
- ruvC (STY2106): crossover junction endodeoxyribonuclease [K01159; EC 3.1.21.10]
- recG (STY4048): ATP-dependent DNA helicase [K03655; EC 5.6.2.4]
- recB (STY3132): exonuclease V subunit [K03582; EC 3.1.11.5]
- recC (STY3134): exonuclease V subunit [K03583; EC 3.1.11.5]
- recD (STY3131): exonuclease V subunit alpha [K03581; EC 3.1.11.5]
- HCM2.0015c: putative DNA polymerase III alpha subunit [K02337; EC 2.7.7.7]
- dnaE (STY0254): DNA polymerase III subunit alpha [K02337; EC 2.7.7.7]
- dnaN (STY3941): DNA polymerase III subunit beta [K02338; EC 2.7.7.7]
- dnaX (STY0528): DNA polymerase III subunits gamma and tau [K02343; EC 2.7.7.7]
- holA (STY0697): DNA polymerase III subunit delta [K02340; EC 2.7.7.7]
- holB (STY1240): DNA polymerase III subunit delta' [K02341; EC 2.7.7.7]
- dnaQ (STY0285): DNA polymerase III subunit epsilon [K02342; EC 2.7.7.7]
- holE (STY2082): DNA polymerase III subunit theta [K02345; EC 2.7.7.7]
- holC (STY4815): DNA polymerase III subunit chi [K02339; EC 2.7.7.7]
- holD (STY4907): DNA polymerase III subunit psi [K02344; EC 2.7.7.7]
- priA (STY3775): primosomal protein replication factor [K04066; EC 5.6.2.4]
- priB (STY4748): primosomal replication protein N [K02686]
- dnaT (STY4897): primosomal protein I [K02317]
